iJN1462 (nk17111025-hub/ATCC23270-GEM): Transport, solvent extrusion
Organism: Pseudomonas putida KT2440
21 reactions and 17 genes.
The model file names no subsystems; reactions are grouped by the subsystem or pathway that their identifiers have in BiGG, VMH, KEGG or MetaCyc, so a group may be only a fragment of its pathway.

reaction | equation | compartment | EC | gene rule | PMID
APCt5: Ampicilin transport out via proton antiport TtgABC system cytoplasmexternal | Ampicillin [cytosol] + H [periplasm] → Ampicillin [extra_organism] + H [cytosol] | several | - | (ttgA and ttgB and ttgC) or (mlaF and mlaE and mlaD) | -
APCt6: Ampicilin transport out via proton antiport TtgABC system periplasmexternal | Ampicillin [periplasm] + H [periplasm] → Ampicillin [extra_organism] + H [cytosol] | several | - | (ttgA and ttgB and ttgC) or (mlaF and mlaE and mlaD) | -
CMt2ex: Chloramphenicol extrusion | Chloramphenicol [cytosol] + H [periplasm] → Chloramphenicol [extra_organism] + H [cytosol] | several | - | (ttgA and ttgB and ttgC) or (mlaF and mlaE and mlaD) | -
CMtexabc: Chloramphenicol extrusion via ABC system | ATP [cytosol] + Chloramphenicol [cytosol] + H2O [cytosol] → ADP [cytosol] + Chloramphenicol [extra_organism] + H [cytosol] + Phosphate [cytosol] | several | - | PP_2669 and PP_2668 and PP_2667 | -
FALDep: Formaldehyde extrusion pump | Formaldehyde [cytosol] + H [periplasm] → Formaldehyde [extra_organism] + H [cytosol] | several | - | PP_3425 and mexF and oprN | -
FALDtpp2: formaldehyde extrusion pp | Formaldehyde [cytosol] + H [periplasm] → Formaldehyde [periplasm] + H [cytosol] | several | - | PP_3658 or PP_2647 | -
IND3ACtpp: indole 3 acetic acid export periplasm | H [periplasm] + Indole 3 acetate [cytosol] → H [cytosol] + Indole 3 acetate [periplasm] | several | - | PP_3561 or PP_0926 | -
INDOLEt5: Indole transport out via proton antiport cytosolexternal | H [periplasm] + Indole [cytosol] → H [cytosol] + Indole [extra_organism] | several | - | (ttgA and ttgB and ttgC) or (mlaF and mlaE and mlaD) | -
INDOLEt6: Indole transport out via proton antiport periplasmexternal | H [periplasm] + Indole [periplasm] → H [cytosol] + Indole [extra_organism] | several | - | (ttgA and ttgB and ttgC) or (mlaF and mlaE and mlaD) | -
MXYLt5: m xylene transport out via proton antiport cytosolexternal | H [periplasm] + m_Xylene [cytosol] → H [cytosol] + m_Xylene [extra_organism] | several | - | (ttgA and ttgB and ttgC) or (mlaF and mlaE and mlaD) | -
MXYLt6: m xylene transport out via proton antiport periplasmexternal | H [periplasm] + m_Xylene [periplasm] → H [cytosol] + m_Xylene [extra_organism] | several | - | (ttgA and ttgB and ttgC) or (mlaF and mlaE and mlaD) | -
OXYLt5: o xylene transport out via proton antiport cytosolexternal | H [periplasm] + o_methyltoluene [cytosol] → H [cytosol] + o_methyltoluene [extra_organism] | several | - | (ttgA and ttgB and ttgC) or (mlaF and mlaE and mlaD) | -
OXYLt6: o xylene transport out via proton antiport periplasmexternal | H [periplasm] + o_methyltoluene [periplasm] → H [cytosol] + o_methyltoluene [extra_organism] | several | - | (ttgA and ttgB and ttgC) or (mlaF and mlaE and mlaD) | -
PEALtabc: Phenylethanol extrusiont via ABC system | ATP [cytosol] + H2O [cytosol] + Phenylethylalcohol [cytosol] → ADP [cytosol] + H [cytosol] + Phenylethylalcohol [extra_organism] + Phosphate [cytosol] | several | - | PP_2669 and PP_2668 and PP_2667 | -
PXYLt5: p xylene transport out via proton antiport cytosolexternal | H [periplasm] + p_methyltoluene [cytosol] → H [cytosol] + p_methyltoluene [extra_organism] | several | - | (ttgA and ttgB and ttgC) or (mlaF and mlaE and mlaD) | -
PXYLt6: p xylene transport out via proton antiport periplasmexternal | H [periplasm] + p_methyltoluene [periplasm] → H [cytosol] + p_methyltoluene [extra_organism] | several | - | (ttgA and ttgB and ttgC) or (mlaF and mlaE and mlaD) | -
TOLt5: Toluene transport out via proton antiport cytosolexternal | H [periplasm] + Toluene [cytosol] → H [cytosol] + Toluene [extra_organism] | several | - | (ttgA and ttgB and ttgC) or (mlaF and mlaE and mlaD) | -
TOLt7: Toluene transport out via proton antiport cytosolperiplasm | H [periplasm] + Toluene [cytosol] → H [cytosol] + Toluene [periplasm] | several | - | PP_3588 | -
TOLt6: Toluene transport out via proton antiport periplasmexternal | H [periplasm] + Toluene [periplasm] → H [cytosol] + Toluene [extra_organism] | several | - | (ttgA and ttgB and ttgC) or (mlaF and mlaE and mlaD) | -
TTRCYCt5: Tetracycline transport via TtgABC system | H [periplasm] + tetracycline [cytosol] → H [cytosol] + tetracycline [extra_organism] | several | - | (ttgA and ttgB and ttgC) or (mlaF and mlaE and mlaD) | -
TTRCYCt7pp: Tetracycline Efflux MSF | H [periplasm] + tetracycline [cytosol] → H [cytosol] + tetracycline [periplasm] | several | - | PP_3588 | -

Genes: ttgA, ttgB, ttgC, mlaF, mlaE, mlaD, PP_2669, PP_2668, PP_2667, PP_3425, mexF, oprN, PP_3658, PP_2647, PP_3561, PP_0926, PP_3588